Tyrosine, Tryptophan, and Phenylalanine Metabolism in Clostridium botulinum A str. Hall
Subsystem of No description (dengxiao01/model_contorl), a genome-scale metabolic model of Clostridium botulinum A str. Hall. It holds 3 reactions and 3 genes.
The model file names no subsystems; reactions are grouped by the subsystem or pathway that their identifiers have in BiGG, VMH, KEGG or MetaCyc, so a group may be only a fragment of its pathway.

reaction | equation | compartment | EC | gene rule | PMID
mnxr104378 | H(+) + 3-dehydroshikimate + NADPH ⇌ NADP(+) + shikimate | generic compartment 1 | 1.1.1.25, 1.1.1.282 | aroE;CBO2540;CLC_2398 | -
mnxr104379 | 3-phosphoshikimate + H(+) + ADP ⇌ ATP + shikimate | generic compartment 1 | 2.7.1.71 | aroK;CBO1899;CLC_1843 | -
mnxr153359 | 3-dehydroshikimate + H2O ⇌ 3-dehydroquinate | generic compartment 1 | 4.2.1.10 | aroQ;CBO1898;CLC_1842 | -